Pre-synaptic neuron GSMM (SchroederLabWSU/ecMMU1868-TPS): Vitamin A metabolism
Organism: Mus musculus
119 reactions and 43 genes.

reaction | equation | compartment | EC | gene rule | PMID
BCDO: Beta-Carotene dioxygenase | Beta-Carotene + Oxygen + 177400 prot_Q9JJS6 => 2 Retinal | cytoplasm | 1.13.11.63, 1.14.99.36 | Bco1 | -
HMR_6672_REV: HMR 6672 (reversible) | 0.912804 prot_standard + Retinal => 13-Cis-Retinal | cytoplasm | - | - | -
HMR_6672: HMR 6672 | 0.912804 prot_standard + 13-Cis-Retinal => Retinal | cytoplasm | - | - | -
RADH: Retinal dehydrogenase | Water + Nicotinamide Adenine Dinucleotide + 0.912804 prot_standard + Retinal => 2 Proton + Nicotinamide Adenine Dinucleotide - Reduced + All-Trans-Retinoate | cytoplasm | 1.2.1.36 | - | -
ORETNF: 4-oxo-retinoic acid formation (oxidation) | Oxygen + 0.912804 prot_standard + 2 All-Trans-Retinoate => 2 4-Oxo-13-Cis-Retinoate | cytoplasm | - | - | -
RAI4: 13-cis-4-oxo-retinoic acid isomerase | 4-Oxo-13-Cis-Retinoate + 0.912804 prot_standard => 13-Cis-Oxo-Retinoic Acid | cytoplasm | - | - | -
RAI4_REV: 13-cis-4-oxo-retinoic acid isomerase (reversible) | 13-Cis-Oxo-Retinoic Acid + 0.912804 prot_standard => 4-Oxo-13-Cis-Retinoate | cytoplasm | - | - | -
RAHY: Retinoic acid hydroxylation (P450) | Proton + Nicotinamide Adenine Dinucleotide Phosphate - Reduced + Oxygen + 0.912804 prot_standard + All-Trans-Retinoate => Water + 4 Hydroxy Retinoic Acid + Nicotinamide Adenine Dinucleotide Phosphate | cytoplasm | 1.14.14.1 | - | -
RAI3: 13-cis-retinoic acid isomerase | 0.00263306 prot_D3YX76 + All-Trans-Retinoate => 13-Cis-Retinoate | cytoplasm | - | Gstm2 | -
ORETNF2: 13-cis-4-oxo-retinoic acid formation (oxidation) | 2 13-Cis-Retinoate + Oxygen + 0.912804 prot_standard => 2 13-Cis-Oxo-Retinoic Acid | cytoplasm | - | - | -
RAI3_REV: 13-cis-retinoic acid isomerase (reversible) | 13-Cis-Retinoate + 0.00263306 prot_D3YX76 => All-Trans-Retinoate | cytoplasm | - | Gstm2 | -
RE2658C: RE2658 | 0.912804 prot_standard + All-Trans-Retinoate => 9-Cis-Retinoate | cytoplasm | - | - | -
RE2658C_REV: RE2658 (reversible) | 9-Cis-Retinoate + 0.912804 prot_standard => All-Trans-Retinoate | cytoplasm | - | - | -
RE2147C: Glucuronosyltransferase | 13-Cis-Retinoate + 0.0116487 prot_Q63886 + Uridine-5'-Diphosphate-Glucuronate => 13-Cis-Retinoyl Glucuronide + Uridine Diphosphate | cytoplasm | - | Ugt1a1 | -
RADH2: Retinal dehydrogenase (NADPH) | Water + Nicotinamide Adenine Dinucleotide Phosphate + 0.912804 prot_standard + Retinal => 2 Proton + Nicotinamide Adenine Dinucleotide Phosphate - Reduced + All-Trans-Retinoate | cytoplasm | - | - | -
RAI1: Retinal isomerase (11-cis) | 0.912804 prot_standard + Retinal => 11-Cis-Retinal | cytoplasm | 5.2.1.3 | - | -
RAI1_REV: Retinal isomerase (11-cis) (reversible) | 0.912804 prot_standard + 11-Cis-Retinal => Retinal | cytoplasm | 5.2.1.3 | - | -
RAI2: Retinal isomerase (9-cis) | 0.912804 prot_standard + Retinal => All-Trans-Retinal | cytoplasm | - | - | -
RAI2_REV: Retinal isomerase (9-cis) (reversible) | 0.912804 prot_standard + All-Trans-Retinal => Retinal | cytoplasm | - | - | -
RDH1_REV_EXP_1: Retinol dehydrogenase (all-trans) (reversible) | Proton + Nicotinamide Adenine Dinucleotide - Reduced + 0.0469019 prot_D3YWG0 + Retinal => Nicotinamide Adenine Dinucleotide + Retinol | cytoplasm | 1.1.1.1, 1.1.1.105 | Rdh5 | -
LRAT: Lecithin retinol acyltransferase | 0.0001 Phosphatidylcholine + 0.17753 prot_B2RUR5 + Retinol => 0.0001 Lysophosphatidylcholine pool, average acyl composition + 0.0001 Fatty Acid Retinol | cytoplasm | - | Lrat | -
RETH: Retinyl ester hydrolase | Water + 0.912804 prot_standard + 0.0001 Fatty Acid Retinol => 0.0001 Total fatty acid + Proton + Retinol | cytoplasm | - | - | -
RDH1_EXP_1: Retinol dehydrogenase (all-trans) | Nicotinamide Adenine Dinucleotide + 0.0263883 prot_D3YWG0 + Retinol => Proton + Nicotinamide Adenine Dinucleotide - Reduced + Retinal | cytoplasm | 1.1.1.1, 1.1.1.105 | Rdh5 | -
RDH1_REV_EXP_2: Retinol dehydrogenase (all-trans) (reversible) | Proton + Nicotinamide Adenine Dinucleotide - Reduced + 495.278 prot_O88451 + Retinal => Nicotinamide Adenine Dinucleotide + Retinol | cytoplasm | 1.1.1.1, 1.1.1.105 | Rdh7 | -
RDH1_EXP_2: Retinol dehydrogenase (all-trans) | Nicotinamide Adenine Dinucleotide + 495.278 prot_O88451 + Retinol => Proton + Nicotinamide Adenine Dinucleotide - Reduced + Retinal | cytoplasm | 1.1.1.1, 1.1.1.105 | Rdh7 | -
RDH1_REV_EXP_3: Retinol dehydrogenase (all-trans) (reversible) | Proton + Nicotinamide Adenine Dinucleotide - Reduced + 1.69059 prot_G5E8H9 + Retinal => Nicotinamide Adenine Dinucleotide + Retinol | cytoplasm | 1.1.1.1, 1.1.1.105 | Rdh19 | -
RDH1_EXP_3: Retinol dehydrogenase (all-trans) | Nicotinamide Adenine Dinucleotide + 0.666862 prot_G5E8H9 + Retinol => Proton + Nicotinamide Adenine Dinucleotide - Reduced + Retinal | cytoplasm | 1.1.1.1, 1.1.1.105 | Rdh19 | -
RDH1_REV_EXP_4: Retinol dehydrogenase (all-trans) (reversible) | Proton + Nicotinamide Adenine Dinucleotide - Reduced + 2.77172 prot_Q76LB8 + Retinal => Nicotinamide Adenine Dinucleotide + Retinol | cytoplasm | 1.1.1.1, 1.1.1.105 | Rdh9 | -
RDH1_EXP_4: Retinol dehydrogenase (all-trans) | Nicotinamide Adenine Dinucleotide + 0.420186 prot_Q76LB8 + Retinol => Proton + Nicotinamide Adenine Dinucleotide - Reduced + Retinal | cytoplasm | 1.1.1.1, 1.1.1.105 | Rdh9 | -
RDH1_REV_EXP_5: Retinol dehydrogenase (all-trans) (reversible) | Proton + Nicotinamide Adenine Dinucleotide - Reduced + 1.2686 prot_D6RFQ4 + Retinal => Nicotinamide Adenine Dinucleotide + Retinol | cytoplasm | 1.1.1.1, 1.1.1.105 | Rdh16 | -
RDH1_EXP_5: Retinol dehydrogenase (all-trans) | Nicotinamide Adenine Dinucleotide + 0.130857 prot_D6RFQ4 + Retinol => Proton + Nicotinamide Adenine Dinucleotide - Reduced + Retinal | cytoplasm | 1.1.1.1, 1.1.1.105 | Rdh16 | -
RDH1_REV_EXP_6: Retinol dehydrogenase (all-trans) (reversible) | Proton + Nicotinamide Adenine Dinucleotide - Reduced + 2.19482 prot_Q5FW69 + Retinal => Nicotinamide Adenine Dinucleotide + Retinol | cytoplasm | 1.1.1.1, 1.1.1.105 | Rdh16f2 | -
RDH1_EXP_6: Retinol dehydrogenase (all-trans) | Nicotinamide Adenine Dinucleotide + 1.31421 prot_Q5FW69 + Retinol => Proton + Nicotinamide Adenine Dinucleotide - Reduced + Retinal | cytoplasm | 1.1.1.1, 1.1.1.105 | Rdh16f2 | -
RDH1_REV_EXP_7: Retinol dehydrogenase (all-trans) (reversible) | Proton + Nicotinamide Adenine Dinucleotide - Reduced + 0.523787 prot_Q8CGV4 + Retinal => Nicotinamide Adenine Dinucleotide + Retinol | cytoplasm | 1.1.1.1, 1.1.1.105 | Rdh1 | -
RDH1_EXP_7: Retinol dehydrogenase (all-trans) | Nicotinamide Adenine Dinucleotide + 0.336928 prot_Q8CGV4 + Retinol => Proton + Nicotinamide Adenine Dinucleotide - Reduced + Retinal | cytoplasm | 1.1.1.1, 1.1.1.105 | Rdh1 | -
RDH1a_EXP_1: Retinol dehydrogenase (all-trans,NADPH) | Nicotinamide Adenine Dinucleotide Phosphate + 35.2546 prot_Q8VCH7 + Retinol => Proton + Nicotinamide Adenine Dinucleotide Phosphate - Reduced + Retinal | cytoplasm | 1.1.1.-, 1.1.1.300 | Rdh10 | -
RDH1a_EXP_2: Retinol dehydrogenase (all-trans,NADPH) | Nicotinamide Adenine Dinucleotide Phosphate + 33.763 prot_Q8CEE7 + Retinol => Proton + Nicotinamide Adenine Dinucleotide Phosphate - Reduced + Retinal | cytoplasm | 1.1.1.-, 1.1.1.300 | Rdh13 | -
RDH1a_EXP_3: Retinol dehydrogenase (all-trans,NADPH) | Nicotinamide Adenine Dinucleotide Phosphate + 31.3778 prot_A0A0R4J1M3 + Retinol => Proton + Nicotinamide Adenine Dinucleotide Phosphate - Reduced + Retinal | cytoplasm | 1.1.1.-, 1.1.1.300 | Rdh12 | -
RDH1a_EXP_4: Retinol dehydrogenase (all-trans,NADPH) | Nicotinamide Adenine Dinucleotide Phosphate + 30.7778 prot_Q9R1R8 + Retinol => Proton + Nicotinamide Adenine Dinucleotide Phosphate - Reduced + Retinal | cytoplasm | 1.1.1.-, 1.1.1.300 | Rdh11 | -
RDH1a_EXP_5: Retinol dehydrogenase (all-trans,NADPH) | Nicotinamide Adenine Dinucleotide Phosphate + 474.903 prot_Q7TQA3 + Retinol => Proton + Nicotinamide Adenine Dinucleotide Phosphate - Reduced + Retinal | cytoplasm | 1.1.1.-, 1.1.1.300 | Sdr16c5 | -
RDH1a_EXP_6: Retinol dehydrogenase (all-trans,NADPH) | Nicotinamide Adenine Dinucleotide Phosphate + 0.616953 prot_Q3UQM5 + Retinol => Proton + Nicotinamide Adenine Dinucleotide Phosphate - Reduced + Retinal | cytoplasm | 1.1.1.-, 1.1.1.300 | Rdh14 | -
RDH1a_EXP_7: Retinol dehydrogenase (all-trans,NADPH) | Nicotinamide Adenine Dinucleotide Phosphate + 6.32321 prot_Q9R092 + Retinol => Proton + Nicotinamide Adenine Dinucleotide Phosphate - Reduced + Retinal | cytoplasm | 1.1.1.-, 1.1.1.300 | Rdh8 | -
RETI1: Retinol isomerase (11-cis) | 0.912804 prot_standard + Retinol => 11-Cis-Retinol | cytoplasm | 5.2.1.7 | - | -
RDH3: Retinol dehydrogenase (11-cis,NADH) | Nicotinamide Adenine Dinucleotide + 0.0263883 prot_D3YWG0 + 11-Cis-Retinol => Proton + Nicotinamide Adenine Dinucleotide - Reduced + 11-Cis-Retinal | cytoplasm | 1.1.1.315 | Rdh5 | -
RDH3_REV: Retinol dehydrogenase (11-cis,NADH) (reversible) | Proton + Nicotinamide Adenine Dinucleotide - Reduced + 0.0469019 prot_D3YWG0 + 11-Cis-Retinal => Nicotinamide Adenine Dinucleotide + 11-Cis-Retinol | cytoplasm | 1.1.1.315 | Rdh5 | -
RDH3a_EXP_1: Retinol dehydrogenase (11-cis,NADPH) | Nicotinamide Adenine Dinucleotide Phosphate + 33.763 prot_Q8CEE7 + 11-Cis-Retinol => Proton + Nicotinamide Adenine Dinucleotide Phosphate - Reduced + 11-Cis-Retinal | cytoplasm | 1.1.1.- | Rdh13 | -
RDH3a_EXP_2: Retinol dehydrogenase (11-cis,NADPH) | Nicotinamide Adenine Dinucleotide Phosphate + 31.3778 prot_A0A0R4J1M3 + 11-Cis-Retinol => Proton + Nicotinamide Adenine Dinucleotide Phosphate - Reduced + 11-Cis-Retinal | cytoplasm | 1.1.1.- | Rdh12 | -
RDH3a_EXP_3: Retinol dehydrogenase (11-cis,NADPH) | Nicotinamide Adenine Dinucleotide Phosphate + 30.7778 prot_Q9R1R8 + 11-Cis-Retinol => Proton + Nicotinamide Adenine Dinucleotide Phosphate - Reduced + 11-Cis-Retinal | cytoplasm | 1.1.1.- | Rdh11 | -
RDH3a_EXP_4: Retinol dehydrogenase (11-cis,NADPH) | Nicotinamide Adenine Dinucleotide Phosphate + 0.616953 prot_Q3UQM5 + 11-Cis-Retinol => Proton + Nicotinamide Adenine Dinucleotide Phosphate - Reduced + 11-Cis-Retinal | cytoplasm | 1.1.1.- | Rdh14 | -
RDH3a_EXP_5: Retinol dehydrogenase (11-cis,NADPH) | Nicotinamide Adenine Dinucleotide Phosphate + 474.903 prot_Q7TQA3 + 11-Cis-Retinol => Proton + Nicotinamide Adenine Dinucleotide Phosphate - Reduced + 11-Cis-Retinal | cytoplasm | 1.1.1.- | Sdr16c5 | -
RETI1_REV: Retinol isomerase (11-cis) (reversible) | 0.912804 prot_standard + 11-Cis-Retinol => Retinol | cytoplasm | 5.2.1.7 | - | -
RETI2: Retinol isomerase (9-cis) | 0.912804 prot_standard + Retinol => 9-Cis-Retinol | cytoplasm | - | - | -
RDH2: Retinol dehydrogenase (9-cis,NADH) | Nicotinamide Adenine Dinucleotide + 0.0263883 prot_D3YWG0 + 9-Cis-Retinol => Proton + Nicotinamide Adenine Dinucleotide - Reduced + All-Trans-Retinal | cytoplasm | 1.1.1.315 | Rdh5 | -
RDH2_REV: Retinol dehydrogenase (9-cis,NADH) (reversible) | Proton + Nicotinamide Adenine Dinucleotide - Reduced + 0.0469019 prot_D3YWG0 + All-Trans-Retinal => Nicotinamide Adenine Dinucleotide + 9-Cis-Retinol | cytoplasm | 1.1.1.315 | Rdh5 | -
RDH2a_EXP_1: Retinol dehydrogenase (9-cis,NADPH) | Nicotinamide Adenine Dinucleotide Phosphate + 474.903 prot_Q7TQA3 + 9-Cis-Retinol => Proton + Nicotinamide Adenine Dinucleotide Phosphate - Reduced + All-Trans-Retinal | cytoplasm | 1.1.1.- | Sdr16c5 | -
RDH2a_EXP_2: Retinol dehydrogenase (9-cis,NADPH) | Nicotinamide Adenine Dinucleotide Phosphate + 33.763 prot_Q8CEE7 + 9-Cis-Retinol => Proton + Nicotinamide Adenine Dinucleotide Phosphate - Reduced + All-Trans-Retinal | cytoplasm | 1.1.1.- | Rdh13 | -
RDH2a_EXP_3: Retinol dehydrogenase (9-cis,NADPH) | Nicotinamide Adenine Dinucleotide Phosphate + 31.3778 prot_A0A0R4J1M3 + 9-Cis-Retinol => Proton + Nicotinamide Adenine Dinucleotide Phosphate - Reduced + All-Trans-Retinal | cytoplasm | 1.1.1.- | Rdh12 | -
RDH2a_EXP_4: Retinol dehydrogenase (9-cis,NADPH) | Nicotinamide Adenine Dinucleotide Phosphate + 30.7778 prot_Q9R1R8 + 9-Cis-Retinol => Proton + Nicotinamide Adenine Dinucleotide Phosphate - Reduced + All-Trans-Retinal | cytoplasm | 1.1.1.- | Rdh11 | -
RDH2a_EXP_5: Retinol dehydrogenase (9-cis,NADPH) | Nicotinamide Adenine Dinucleotide Phosphate + 0.616953 prot_Q3UQM5 + 9-Cis-Retinol => Proton + Nicotinamide Adenine Dinucleotide Phosphate - Reduced + All-Trans-Retinal | cytoplasm | 1.1.1.- | Rdh14 | -
RDH2a_EXP_6: Retinol dehydrogenase (9-cis,NADPH) | Nicotinamide Adenine Dinucleotide Phosphate + 6.32321 prot_Q9R092 + 9-Cis-Retinol => Proton + Nicotinamide Adenine Dinucleotide Phosphate - Reduced + All-Trans-Retinal | cytoplasm | 1.1.1.- | Rdh8 | -
RETI2_REV: Retinol isomerase (9-cis) (reversible) | 0.912804 prot_standard + 9-Cis-Retinol => Retinol | cytoplasm | - | - | -
RETI3: Retinol isomerase (13-cis) | 0.912804 prot_standard + Retinol => 13-Cis-Retinol | cytoplasm | - | - | -
RDH4: Retinol dehydrogenase (13-cis,NADH) | Nicotinamide Adenine Dinucleotide + 0.0263883 prot_D3YWG0 + 13-Cis-Retinol => Proton + Nicotinamide Adenine Dinucleotide - Reduced + 13-Cis-Retinal | cytoplasm | - | Rdh5 | -
RADH3: Retinal dehydrogenase | Water + Nicotinamide Adenine Dinucleotide + 0.912804 prot_standard + 13-Cis-Retinal => 13-Cis-Retinoate + 2 Proton + Nicotinamide Adenine Dinucleotide - Reduced | cytoplasm | - | - | -
RADH4: Retinal dehydrogenase (NADPH) | Water + Nicotinamide Adenine Dinucleotide Phosphate + 0.912804 prot_standard + 13-Cis-Retinal => 13-Cis-Retinoate + 2 Proton + Nicotinamide Adenine Dinucleotide Phosphate - Reduced | cytoplasm | - | - | -
RDH4_REV: Retinol dehydrogenase (13-cis,NADH) (reversible) | Proton + Nicotinamide Adenine Dinucleotide - Reduced + 0.0469019 prot_D3YWG0 + 13-Cis-Retinal => Nicotinamide Adenine Dinucleotide + 13-Cis-Retinol | cytoplasm | - | Rdh5 | -
RETI3_REV: Retinol isomerase (13-cis) (reversible) | 0.912804 prot_standard + 13-Cis-Retinol => Retinol | cytoplasm | - | - | -
HMR_6632_EXP_1: NADP-Retinol Dehydrogenase | Nicotinamide Adenine Dinucleotide Phosphate [endoplasmic_reticulum] + 30.7778 prot_Q9R1R8 [cytoplasm] + Retinol [endoplasmic_reticulum] => Proton [endoplasmic_reticulum] + Nicotinamide Adenine Dinucleotide Phosphate - Reduced [endoplasmic_reticulum] + Retinal [endoplasmic_reticulum] | several | - | Rdh11 | -
HMR_6647_EXP_1: Retinal:NAD+ Oxidoreductase | Water [endoplasmic_reticulum] + Nicotinamide Adenine Dinucleotide [endoplasmic_reticulum] + 4.03319 prot_Q62148 [cytoplasm] + Retinal [endoplasmic_reticulum] => 2 Proton [endoplasmic_reticulum] + Nicotinamide Adenine Dinucleotide - Reduced [endoplasmic_reticulum] + All-Trans-Retinoate [endoplasmic_reticulum] | several | - | Aldh1a2 | -
RE2658R: RE2658 | 0.912804 prot_standard [cytoplasm] + All-Trans-Retinoate [endoplasmic_reticulum] => 9-Cis-Retinoate [endoplasmic_reticulum] | several | - | - | -
RE1901R_REV: Retinal Dehydrogenase (reversible) | 9-Cis-Retinoate [endoplasmic_reticulum] + 2 Proton [endoplasmic_reticulum] + Nicotinamide Adenine Dinucleotide - Reduced [endoplasmic_reticulum] + 0.912804 prot_standard [cytoplasm] => Water [endoplasmic_reticulum] + Nicotinamide Adenine Dinucleotide [endoplasmic_reticulum] + All-Trans-Retinal [endoplasmic_reticulum] | several | - | - | -
RE1901R: Retinal Dehydrogenase | Water [endoplasmic_reticulum] + Nicotinamide Adenine Dinucleotide [endoplasmic_reticulum] + 0.912804 prot_standard [cytoplasm] + All-Trans-Retinal [endoplasmic_reticulum] => 9-Cis-Retinoate [endoplasmic_reticulum] + 2 Proton [endoplasmic_reticulum] + Nicotinamide Adenine Dinucleotide - Reduced [endoplasmic_reticulum] | several | - | - | -
RE2658R_REV: RE2658 (reversible) | 9-Cis-Retinoate [endoplasmic_reticulum] + 0.912804 prot_standard [cytoplasm] => All-Trans-Retinoate [endoplasmic_reticulum] | several | - | - | -
RE2659R: RE2659 | 0.912804 prot_standard [cytoplasm] + All-Trans-Retinoate [endoplasmic_reticulum] => 13-Cis-Retinoate [endoplasmic_reticulum] | several | - | - | -
RE1903R_REV: Retinal Dehydrogenase (reversible) | 13-Cis-Retinoate [endoplasmic_reticulum] + 2 Proton [endoplasmic_reticulum] + Nicotinamide Adenine Dinucleotide - Reduced [endoplasmic_reticulum] + 0.912804 prot_standard [cytoplasm] => Water [endoplasmic_reticulum] + Nicotinamide Adenine Dinucleotide [endoplasmic_reticulum] + 13-Cis-Retinal [endoplasmic_reticulum] | several | - | - | -
RE1903R: Retinal Dehydrogenase | Water [endoplasmic_reticulum] + Nicotinamide Adenine Dinucleotide [endoplasmic_reticulum] + 0.912804 prot_standard [cytoplasm] + 13-Cis-Retinal [endoplasmic_reticulum] => 13-Cis-Retinoate [endoplasmic_reticulum] + 2 Proton [endoplasmic_reticulum] + Nicotinamide Adenine Dinucleotide - Reduced [endoplasmic_reticulum] | several | - | - | -
RE2659R_REV: RE2659 (reversible) | 13-Cis-Retinoate [endoplasmic_reticulum] + 0.912804 prot_standard [cytoplasm] => All-Trans-Retinoate [endoplasmic_reticulum] | several | - | - | -
RE3050R_REV: Retinal Dehydrogenase (reversible) | 2 Proton [endoplasmic_reticulum] + Nicotinamide Adenine Dinucleotide - Reduced [endoplasmic_reticulum] + 0.912804 prot_standard [cytoplasm] + All-Trans-Retinoate [endoplasmic_reticulum] => Water [endoplasmic_reticulum] + Nicotinamide Adenine Dinucleotide [endoplasmic_reticulum] + 13-Cis-Retinal [endoplasmic_reticulum] | several | - | - | -
RE2655R_REV: RE2655 (reversible) | 0.912804 prot_standard [cytoplasm] + 13-Cis-Retinal [endoplasmic_reticulum] => Retinal [endoplasmic_reticulum] | several | - | - | -
HMR_6647_EXP_2: Retinal:NAD+ Oxidoreductase | Water [endoplasmic_reticulum] + Nicotinamide Adenine Dinucleotide [endoplasmic_reticulum] + 3.87949 prot_P24549 [cytoplasm] + Retinal [endoplasmic_reticulum] => 2 Proton [endoplasmic_reticulum] + Nicotinamide Adenine Dinucleotide - Reduced [endoplasmic_reticulum] + All-Trans-Retinoate [endoplasmic_reticulum] | several | - | Aldh1a1 | -
UGT1A5r_EXP_1: UDP-glucuronosyltransferase 1-10 precursor, microsomal | 0.0117232 prot_Q6XL46 [cytoplasm] + All-Trans-Retinoate [endoplasmic_reticulum] + Uridine-5'-Diphosphate-Glucuronate [endoplasmic_reticulum] => Retinoyl Glucuronide [endoplasmic_reticulum] + Uridine Diphosphate [endoplasmic_reticulum] | several | 2.4.1.17 | Ugt1a9 | -
UGT1A5r_EXP_2: UDP-glucuronosyltransferase 1-10 precursor, microsomal | 0.00440014 prot_D3Z7G0 [cytoplasm] + All-Trans-Retinoate [endoplasmic_reticulum] + Uridine-5'-Diphosphate-Glucuronate [endoplasmic_reticulum] => Retinoyl Glucuronide [endoplasmic_reticulum] + Uridine Diphosphate [endoplasmic_reticulum] | several | 2.4.1.17 | Ugt1a10 | -
RE2651R: RE2651 | 0.912804 prot_standard [cytoplasm] + Retinal [endoplasmic_reticulum] => All-Trans-Retinal [endoplasmic_reticulum] | several | - | - | -
RE2651R_REV: RE2651 (reversible) | 0.912804 prot_standard [cytoplasm] + All-Trans-Retinal [endoplasmic_reticulum] => Retinal [endoplasmic_reticulum] | several | - | - | -
RE2655R: RE2655 | 0.912804 prot_standard [cytoplasm] + Retinal [endoplasmic_reticulum] => 13-Cis-Retinal [endoplasmic_reticulum] | several | - | - | -
RE3050R: Retinal Dehydrogenase | Water [endoplasmic_reticulum] + Nicotinamide Adenine Dinucleotide [endoplasmic_reticulum] + 0.912804 prot_standard [cytoplasm] + 13-Cis-Retinal [endoplasmic_reticulum] => 2 Proton [endoplasmic_reticulum] + Nicotinamide Adenine Dinucleotide - Reduced [endoplasmic_reticulum] + All-Trans-Retinoate [endoplasmic_reticulum] | several | - | - | -
UGT1A5r2_EXP_1: UDP-glucuronosyltransferase 1-10 precursor, microsomal (13-cis) | 13-Cis-Retinoate [endoplasmic_reticulum] + 0.0117232 prot_Q6XL46 [cytoplasm] + Uridine-5'-Diphosphate-Glucuronate [endoplasmic_reticulum] => 13-Cis-Retinoyl Glucuronide [endoplasmic_reticulum] + Uridine Diphosphate [endoplasmic_reticulum] | several | - | Ugt1a9 | -
UGT1A5r2_EXP_10: UDP-glucuronosyltransferase 1-10 precursor, microsomal (13-cis) | 13-Cis-Retinoate [endoplasmic_reticulum] + 0.0035425 prot_D3YZE6 [cytoplasm] + Uridine-5'-Diphosphate-Glucuronate [endoplasmic_reticulum] => 13-Cis-Retinoyl Glucuronide [endoplasmic_reticulum] + Uridine Diphosphate [endoplasmic_reticulum] | several | - | Ugt1a6a | -
UGT1A5r2_EXP_11: UDP-glucuronosyltransferase 1-10 precursor, microsomal (13-cis) | 13-Cis-Retinoate [endoplasmic_reticulum] + 17.9435 prot_D6RH94 [cytoplasm] + Uridine-5'-Diphosphate-Glucuronate [endoplasmic_reticulum] => 13-Cis-Retinoyl Glucuronide [endoplasmic_reticulum] + Uridine Diphosphate [endoplasmic_reticulum] | several | - | Ugt1a7c | -
UGT1A5r2_EXP_12: UDP-glucuronosyltransferase 1-10 precursor, microsomal (13-cis) | 13-Cis-Retinoate [endoplasmic_reticulum] + 0.0117348 prot_K9J7B2 [cytoplasm] + Uridine-5'-Diphosphate-Glucuronate [endoplasmic_reticulum] => 13-Cis-Retinoyl Glucuronide [endoplasmic_reticulum] + Uridine Diphosphate [endoplasmic_reticulum] | several | - | Ugt1a6b | -
UGT1A5r2_EXP_13: UDP-glucuronosyltransferase 1-10 precursor, microsomal (13-cis) | 13-Cis-Retinoate [endoplasmic_reticulum] + 0.0116537 prot_B2RT14 [cytoplasm] + Uridine-5'-Diphosphate-Glucuronate [endoplasmic_reticulum] => 13-Cis-Retinoyl Glucuronide [endoplasmic_reticulum] + Uridine Diphosphate [endoplasmic_reticulum] | several | - | Ugt1a5 | -
UGT1A5r2_EXP_14: UDP-glucuronosyltransferase 1-10 precursor, microsomal (13-cis) | 13-Cis-Retinoate [endoplasmic_reticulum] + 0.0116948 prot_P70691 [cytoplasm] + Uridine-5'-Diphosphate-Glucuronate [endoplasmic_reticulum] => 13-Cis-Retinoyl Glucuronide [endoplasmic_reticulum] + Uridine Diphosphate [endoplasmic_reticulum] | several | - | Ugt1a2 | -
UGT1A5r2_EXP_15: UDP-glucuronosyltransferase 1-10 precursor, microsomal (13-cis) | 13-Cis-Retinoate [endoplasmic_reticulum] + 0.0116487 prot_Q63886 [cytoplasm] + Uridine-5'-Diphosphate-Glucuronate [endoplasmic_reticulum] => 13-Cis-Retinoyl Glucuronide [endoplasmic_reticulum] + Uridine Diphosphate [endoplasmic_reticulum] | several | - | Ugt1a1 | -
UGT1A5r2_EXP_2: UDP-glucuronosyltransferase 1-10 precursor, microsomal (13-cis) | 13-Cis-Retinoate [endoplasmic_reticulum] + 0.00440014 prot_D3Z7G0 [cytoplasm] + Uridine-5'-Diphosphate-Glucuronate [endoplasmic_reticulum] => 13-Cis-Retinoyl Glucuronide [endoplasmic_reticulum] + Uridine Diphosphate [endoplasmic_reticulum] | several | - | Ugt1a10 | -
UGT1A5r2_EXP_3: UDP-glucuronosyltransferase 1-10 precursor, microsomal (13-cis) | 13-Cis-Retinoate [endoplasmic_reticulum] + 0.01167 prot_Q8R084 [cytoplasm] + Uridine-5'-Diphosphate-Glucuronate [endoplasmic_reticulum] => 13-Cis-Retinoyl Glucuronide [endoplasmic_reticulum] + Uridine Diphosphate [endoplasmic_reticulum] | several | - | Ugt2b1 | -
UGT1A5r2_EXP_4: UDP-glucuronosyltransferase 1-10 precursor, microsomal (13-cis) | 13-Cis-Retinoate [endoplasmic_reticulum] + 0.0118198 prot_Q91WH2 [cytoplasm] + Uridine-5'-Diphosphate-Glucuronate [endoplasmic_reticulum] => 13-Cis-Retinoyl Glucuronide [endoplasmic_reticulum] + Uridine Diphosphate [endoplasmic_reticulum] | several | - | Ugt2b38 | -
UGT1A5r2_EXP_5: UDP-glucuronosyltransferase 1-10 precursor, microsomal (13-cis) | 13-Cis-Retinoate [endoplasmic_reticulum] + 0.00972736 prot_E9PZ30 [cytoplasm] + Uridine-5'-Diphosphate-Glucuronate [endoplasmic_reticulum] => 13-Cis-Retinoyl Glucuronide [endoplasmic_reticulum] + Uridine Diphosphate [endoplasmic_reticulum] | several | - | Ugt2b34 | -
UGT1A5r2_EXP_6: UDP-glucuronosyltransferase 1-10 precursor, microsomal (13-cis) | 13-Cis-Retinoate [endoplasmic_reticulum] + 0.0117978 prot_Q8VCN3 [cytoplasm] + Uridine-5'-Diphosphate-Glucuronate [endoplasmic_reticulum] => 13-Cis-Retinoyl Glucuronide [endoplasmic_reticulum] + Uridine Diphosphate [endoplasmic_reticulum] | several | - | Ugt2b37 | -
UGT1A5r2_EXP_7: UDP-glucuronosyltransferase 1-10 precursor, microsomal (13-cis) | 13-Cis-Retinoate [endoplasmic_reticulum] + 0.0118091 prot_Q8K169 [cytoplasm] + Uridine-5'-Diphosphate-Glucuronate [endoplasmic_reticulum] => 13-Cis-Retinoyl Glucuronide [endoplasmic_reticulum] + Uridine Diphosphate [endoplasmic_reticulum] | several | - | Ugt2b5 | -
UGT1A5r2_EXP_8: UDP-glucuronosyltransferase 1-10 precursor, microsomal (13-cis) | 13-Cis-Retinoate [endoplasmic_reticulum] + 0.0113713 prot_B7ZP03 [cytoplasm] + Uridine-5'-Diphosphate-Glucuronate [endoplasmic_reticulum] => 13-Cis-Retinoyl Glucuronide [endoplasmic_reticulum] + Uridine Diphosphate [endoplasmic_reticulum] | several | - | Ugt2b36 | -
UGT1A5r2_EXP_9: UDP-glucuronosyltransferase 1-10 precursor, microsomal (13-cis) | 13-Cis-Retinoate [endoplasmic_reticulum] + 0.0117464 prot_Q3UEI8 [cytoplasm] + Uridine-5'-Diphosphate-Glucuronate [endoplasmic_reticulum] => 13-Cis-Retinoyl Glucuronide [endoplasmic_reticulum] + Uridine Diphosphate [endoplasmic_reticulum] | several | - | Ugt2b35 | -
HMR_6632_EXP_2: NADP-Retinol Dehydrogenase | Nicotinamide Adenine Dinucleotide Phosphate [endoplasmic_reticulum] + 14.5611 prot_Q148Q4 [cytoplasm] + Retinol [endoplasmic_reticulum] => Proton [endoplasmic_reticulum] + Nicotinamide Adenine Dinucleotide Phosphate - Reduced [endoplasmic_reticulum] + Retinal [endoplasmic_reticulum] | several | - | Dhrs9 | -
HMR_6632_EXP_3: NADP-Retinol Dehydrogenase | Nicotinamide Adenine Dinucleotide Phosphate [endoplasmic_reticulum] + 6.32321 prot_Q9R092 [cytoplasm] + Retinol [endoplasmic_reticulum] => Proton [endoplasmic_reticulum] + Nicotinamide Adenine Dinucleotide Phosphate - Reduced [endoplasmic_reticulum] + Retinal [endoplasmic_reticulum] | several | - | Rdh8 | -
HMR_6632_EXP_4: NADP-Retinol Dehydrogenase | Nicotinamide Adenine Dinucleotide Phosphate [endoplasmic_reticulum] + 35.2546 prot_Q8VCH7 [cytoplasm] + Retinol [endoplasmic_reticulum] => Proton [endoplasmic_reticulum] + Nicotinamide Adenine Dinucleotide Phosphate - Reduced [endoplasmic_reticulum] + Retinal [endoplasmic_reticulum] | several | - | Rdh10 | -
HMR_6632_EXP_5: NADP-Retinol Dehydrogenase | Nicotinamide Adenine Dinucleotide Phosphate [endoplasmic_reticulum] + 31.3778 prot_A0A0R4J1M3 [cytoplasm] + Retinol [endoplasmic_reticulum] => Proton [endoplasmic_reticulum] + Nicotinamide Adenine Dinucleotide Phosphate - Reduced [endoplasmic_reticulum] + Retinal [endoplasmic_reticulum] | several | - | Rdh12 | -
HMR_6632_EXP_6: NADP-Retinol Dehydrogenase | Nicotinamide Adenine Dinucleotide Phosphate [endoplasmic_reticulum] + 0.436904 prot_B1ARS9 [cytoplasm] + Retinol [endoplasmic_reticulum] => Proton [endoplasmic_reticulum] + Nicotinamide Adenine Dinucleotide Phosphate - Reduced [endoplasmic_reticulum] + Retinal [endoplasmic_reticulum] | several | - | Dhrs3 | -
HMR_6633_EXP_1: Alcohol Dehydrogenase | Nicotinamide Adenine Dinucleotide [endoplasmic_reticulum] + 2.38776 prot_Q9R092 [cytoplasm] + Retinol [endoplasmic_reticulum] => Proton [endoplasmic_reticulum] + Nicotinamide Adenine Dinucleotide - Reduced [endoplasmic_reticulum] + Retinal [endoplasmic_reticulum] | several | - | Hsd17b6 | -
HMR_6633_EXP_2: Alcohol Dehydrogenase | Nicotinamide Adenine Dinucleotide [endoplasmic_reticulum] + 0.0263883 prot_D3YWG0 [cytoplasm] + Retinol [endoplasmic_reticulum] => Proton [endoplasmic_reticulum] + Nicotinamide Adenine Dinucleotide - Reduced [endoplasmic_reticulum] + Retinal [endoplasmic_reticulum] | several | - | Rdh5 | -
HMR_6633_EXP_3: Alcohol Dehydrogenase | Nicotinamide Adenine Dinucleotide [endoplasmic_reticulum] + 29.922 prot_A0A087WS19 [cytoplasm] + Retinol [endoplasmic_reticulum] => Proton [endoplasmic_reticulum] + Nicotinamide Adenine Dinucleotide - Reduced [endoplasmic_reticulum] + Retinal [endoplasmic_reticulum] | several | - | Adhfe1 | -
HMR_6633_EXP_4: Alcohol Dehydrogenase | Nicotinamide Adenine Dinucleotide [endoplasmic_reticulum] + 474.903 prot_Q7TQA3 [cytoplasm] + Retinol [endoplasmic_reticulum] => Proton [endoplasmic_reticulum] + Nicotinamide Adenine Dinucleotide - Reduced [endoplasmic_reticulum] + Retinal [endoplasmic_reticulum] | several | - | Sdr16c5 | -
HMR_6633_EXP_5: Alcohol Dehydrogenase | Nicotinamide Adenine Dinucleotide [endoplasmic_reticulum] + 2.01884 prot_A0A1D5RMB0 [cytoplasm] + Retinol [endoplasmic_reticulum] => Proton [endoplasmic_reticulum] + Nicotinamide Adenine Dinucleotide - Reduced [endoplasmic_reticulum] + Retinal [endoplasmic_reticulum] | several | - | Adh6b | -
HMR_6633_EXP_6: Alcohol Dehydrogenase | Nicotinamide Adenine Dinucleotide [endoplasmic_reticulum] + 0.149607 prot_E0CXV3 [cytoplasm] + Retinol [endoplasmic_reticulum] => Proton [endoplasmic_reticulum] + Nicotinamide Adenine Dinucleotide - Reduced [endoplasmic_reticulum] + Retinal [endoplasmic_reticulum] | several | - | Adh1 | -
HMR_6633_EXP_7: Alcohol Dehydrogenase | Nicotinamide Adenine Dinucleotide [endoplasmic_reticulum] + 100.803 prot_Q3UMM7 [cytoplasm] + Retinol [endoplasmic_reticulum] => Proton [endoplasmic_reticulum] + Nicotinamide Adenine Dinucleotide - Reduced [endoplasmic_reticulum] + Retinal [endoplasmic_reticulum] | several | - | Adh7 | -
HMR_6633_EXP_8: Alcohol Dehydrogenase | Nicotinamide Adenine Dinucleotide [endoplasmic_reticulum] + 5.4916 prot_A0A0G2JDX2 [cytoplasm] + Retinol [endoplasmic_reticulum] => Proton [endoplasmic_reticulum] + Nicotinamide Adenine Dinucleotide - Reduced [endoplasmic_reticulum] + Retinal [endoplasmic_reticulum] | several | - | Adh5 | -
HMR_6633_EXP_9: Alcohol Dehydrogenase | Nicotinamide Adenine Dinucleotide [endoplasmic_reticulum] + 0.216731 prot_Q496S1 [cytoplasm] + Retinol [endoplasmic_reticulum] => Proton [endoplasmic_reticulum] + Nicotinamide Adenine Dinucleotide - Reduced [endoplasmic_reticulum] + Retinal [endoplasmic_reticulum] | several | - | Adh4 | -
RETH1: Retinyl ester hydrolase (9-cis) | Fatty Acid 9-Cis-Retinol + Water + 0.912804 prot_standard => R Total 2 Position + Proton + 9-Cis-Retinol | cytoplasm | - | - | -
RETH1e: Retinyl ester hydrolase (9-cis), extracellular | Fatty Acid 9-Cis-Retinol [extracellular] + Water [extracellular] + 0.912804 prot_standard [cytoplasm] => R Total 2 Position [extracellular] + Proton [extracellular] + 9-Cis-Retinol [extracellular] | several | - | - | -
RETH2: Retinyl ester hydrolase (11-cis) | Fatty Acid 11-Cis-Retinol + Water + 0.912804 prot_standard => R Total 2 Position + Proton + 11-Cis-Retinol | cytoplasm | - | - | -
RETH2e: Retinyl ester hydrolase (11-cis), extracellular | Fatty Acid 11-Cis-Retinol [extracellular] + Water [extracellular] + 0.912804 prot_standard [cytoplasm] => R Total 2 Position [extracellular] + Proton [extracellular] + 11-Cis-Retinol [extracellular] | several | - | - | -

Genes: Bco1, Rdh11, Dhrs9, Rdh8, Rdh10, Rdh12, Dhrs3, Hsd17b6, Rdh5, Adhfe1, Sdr16c5, Adh6b, Adh1, Adh7, Adh5, Adh4, Aldh1a2, Aldh1a1, Lrat, Gstm2, Rdh7, Rdh19, Rdh9, Rdh16, Rdh16f2, Rdh1, Rdh13, Rdh14, Ugt1a1, Ugt1a9, Ugt1a6a, Ugt1a7c, Ugt1a6b, Ugt1a5, Ugt1a2, Ugt1a10, Ugt2b1, Ugt2b38, Ugt2b34, Ugt2b37, Ugt2b5, Ugt2b36, Ugt2b35